AGORA2 Escherichia coli 2749250: Plant polysaccharide degradation
Organism: Escherichia coli 2749250
6 reactions and 6 genes.

- Apigenin 7-O-beta-D-glucoside + UDP-apiose <-> Apigenin 7-O-[beta-D-apiosyl-(1->2)-beta-D-glucoside] + H+ + UDP in the cytosol. UDP-apiose:apigenin 7-O-beta-D-glucoside 2-O-beta-D-apiofuranosyltransferase, encoded by EC2749250_RS21820.
- L-arabinose + ATP <-> ADP + beta-L-Arabinose 1-phosphate in the cytosol. ATP:L-arabinose 1-phosphotransferase, encoded by EC2749250_RS13045 or WP_000144052.1.
- H2O + Melibiose -> D-Galactose + D-glucose in the cytosol. a-galactosidase (melibiose) (EC 3.2.1.22), encoded by EC2749250_RS03065. MetaNetX MNXR93706.
- H2O + Stachyose <-> D-Galactose + Raffinose in the cytosol. a-galactosidase (stachyose) (EC 3.2.1.22), encoded by EC2749250_RS03065. MetaNetX MNXR35877.
- H2O + Raffinose -> D-Galactose + Sucrose in the cytosol. Raffinose galactohydrolase (EC 3.2.1.22), encoded by EC2749250_RS03065. MetaNetX MNXR32322.
- H2O + Sucrose -> D-Fructose + D-glucose in the cytosol. sucrose hydrolyzing enzyme (EC 3.2.1.26), encoded by WP_000648996.1 or EC2749250_RS11115. MetaNetX MNXR93687.

Genes: EC2749250_RS21820, EC2749250_RS13045, WP_000144052.1, EC2749250_RS03065, WP_000648996.1, EC2749250_RS11115